A KEGG organism pathway
Organism: Synechocystis sp. PCC 6714 (Prokaryotes > Bacteria > Cyanobacteriota > Synechocystis) (part 1 of 2)
The steps and any description are KEGG's general ones. This genome's genes are matched to them by orthology.

Reaction sequence 1:
1) L-Glutamate => L-Glutamyl-tRNA(Glu). tRNA(Glu) + L-Glutamate + ATP <=> L-Glutamyl-tRNA(Glu) + Diphosphate + AMP (R05578, EC 6.1.1.17). Catalysed by glutamyl-tRNA synthetase: gltX (D082_32580).
2) L-Glutamyl-tRNA(Glu) => (S)-4-Amino-5-oxopentanoate. L-Glutamyl-tRNA(Glu) + NADPH + H+ <=> (S)-4-Amino-5-oxopentanoate + tRNA(Glu) + NADP+ (R04109, EC 1.2.1.70). Catalysed by glutamyl-tRNA reductase: hemA (D082_00340).
3) (S)-4-Amino-5-oxopentanoate => 5-Aminolevulinate. 5-Aminolevulinate <=> (S)-4-Amino-5-oxopentanoate (R02272, EC 5.4.3.8). Catalysed by glutamate-1-semialdehyde 2,1-aminomutase: hemL (D082_05850).
4) 5-Aminolevulinate => Porphobilinogen. 2 5-Aminolevulinate <=> Porphobilinogen + 2 H2O (R00036, EC 4.2.1.24). Catalysed by porphobilinogen synthase: D082_26140, hemB (D082_27140).
5) Porphobilinogen => Hydroxymethylbilane. 4 Porphobilinogen + H2O <=> Hydroxymethylbilane + 4 Ammonia (R00084, EC 2.5.1.61). Catalysed by hydroxymethylbilane synthase: hemC (D082_12790).
6) Hydroxymethylbilane => Uroporphyrinogen III. Hydroxymethylbilane <=> Uroporphyrinogen III + H2O (R03165, EC 4.2.1.75). Catalysed by uroporphyrinogen III methyltransferase / synthase: cobA_hemD (D082_24760).
7) Uroporphyrinogen III => Coproporphyrinogen III. Uroporphyrinogen III <=> Coproporphyrinogen III + 4 CO2 (R03197, EC 4.1.1.37). Catalysed by uroporphyrinogen decarboxylase: hemE (D082_29280).
8) Coproporphyrinogen III => Protoporphyrinogen IX. Coproporphyrinogen III + Oxygen <=> Protoporphyrinogen IX + 2 CO2 + 2 H2O (R03220, EC 1.3.3.3). Catalysed by coproporphyrinogen III oxidase: hemF (D082_19540). Alternatively: Coproporphyrinogen III + 2 S-Adenosyl-L-methionine <=> Protoporphyrinogen IX + 2 CO2 + 2 L-Methionine + 2 5'-Deoxyadenosine (R06895, EC 1.3.98.3). Catalysed by oxygen-independent coproporphyrinogen III oxidase: hemN (D082_08270).
9) Protoporphyrinogen IX => Protoporphyrin. Protoporphyrinogen IX + 3 Acceptor <=> Protoporphyrin + 3 Reduced acceptor (R12605, EC 1.3.99.-). Catalysed by protoporphyrinogen IX oxidase: D082_21010.
10) Protoporphyrin => Heme. Protoporphyrin + Fe2+ <=> Heme + 2 H+ (R00310, EC 4.98.1.1). Catalysed by protoporphyrin/coproporphyrin ferrochelatase: hemH (D082_35000).

Reaction sequence 2:
1) Phytyl diphosphate + Homogentisate => 2-Methyl-6-phytylquinol. Phytyl diphosphate + Homogentisate <=> 2-Methyl-6-phytylquinol + Diphosphate + CO2 (R07500, EC 2.5.1.115). Catalysed by homogentisate phytyltransferase / homogentisate geranylgeranyltransferase: D082_16900.
2) 2-Methyl-6-phytylquinol => 2,3-Dimethyl-5-phytylquinol. 2-Methyl-6-phytylquinol + S-Adenosyl-L-methionine <=> 2,3-Dimethyl-5-phytylquinol + S-Adenosyl-L-homocysteine (R07501, EC 2.1.1.295). Catalysed by MPBQ/MSBQ methyltransferase: erg6 (D082_05990).
3) 2,3-Dimethyl-5-phytylquinol <=> gamma-Tocopherol (R07502, EC 5.5.1.24). Catalysed by tocopherol cyclase: D082_16890.
4) gamma-Tocopherol => alpha-Tocopherol. S-Adenosyl-L-methionine + gamma-Tocopherol <=> S-Adenosyl-L-homocysteine + alpha-Tocopherol (R07236, EC 2.1.1.95). Catalysed by tocopherol O-methyltransferase: erg6 (D082_21800).
5) From the product of step 1: 2-Methyl-6-phytylquinol <=> delta-Tocopherol (R07503, EC 5.5.1.24). Catalysed by tocopherol cyclase: D082_16890.
6) delta-Tocopherol => beta-Tocopherol. delta-Tocopherol + S-Adenosyl-L-methionine <=> beta-Tocopherol + S-Adenosyl-L-homocysteine (R07504, EC 2.1.1.95). Catalysed by tocopherol O-methyltransferase: erg6.
7) From the substrate of step 1: Geranylgeranyl diphosphate + Homogentisate => 6-Geranylgeranyl-2-methylbenzene-1,4-diol. Geranylgeranyl diphosphate + Homogentisate <=> Diphosphate + 6-Geranylgeranyl-2-methylbenzene-1,4-diol + CO2 (R10708, EC 2.5.1.116). Catalysed by homogentisate phytyltransferase / homogentisate geranylgeranyltransferase: D082_16900.
8) 6-Geranylgeranyl-2-methylbenzene-1,4-diol => 6-Geranylgeranyl-2,3-dimethylbenzene-1,4-diol. S-Adenosyl-L-methionine + 6-Geranylgeranyl-2-methylbenzene-1,4-diol <=> S-Adenosyl-L-homocysteine + 6-Geranylgeranyl-2,3-dimethylbenzene-1,4-diol (R10710, EC 2.1.1.295). Catalysed by MPBQ/MSBQ methyltransferase: erg6.
9) 6-Geranylgeranyl-2,3-dimethylbenzene-1,4-diol => gamma-Tocotrienol. gamma-Tocotrienol <=> 6-Geranylgeranyl-2,3-dimethylbenzene-1,4-diol (R10624, EC 5.5.1.24). Catalysed by tocopherol cyclase: D082_16890.
10) gamma-Tocotrienol => alpha-Tocotrienol. S-Adenosyl-L-methionine + gamma-Tocotrienol <=> S-Adenosyl-L-homocysteine + alpha-Tocotrienol (R10491, EC 2.1.1.95). Catalysed by tocopherol O-methyltransferase: erg6.
11) From the product of step 7: 6-Geranylgeranyl-2-methylbenzene-1,4-diol => delta-Tocotrienol. delta-Tocotrienol <=> 6-Geranylgeranyl-2-methylbenzene-1,4-diol (R10623, EC 5.5.1.24). Catalysed by tocopherol cyclase: D082_16890.
12) delta-Tocotrienol => beta-Tocotrienol. S-Adenosyl-L-methionine + delta-Tocotrienol <=> S-Adenosyl-L-homocysteine + beta-Tocotrienol (R10492, EC 2.1.1.95). Catalysed by tocopherol O-methyltransferase: erg6.

Reaction sequence 3:
1) UMP <=> UDP. ATP + UMP <=> ADP + UDP (R00158, EC 2.7.4.22). Catalysed by uridylate kinase: pyrH (D082_04050).
2) UDP <=> UTP. ATP + UDP <=> ADP + UTP (R00156, EC 2.7.4.6). Catalysed by nucleoside-diphosphate kinase: ndkR (D082_14310).
3) UTP => CTP. ATP + UTP + Ammonia <=> ADP + Orthophosphate + CTP (R00571, EC 6.3.4.2). Catalysed by CTP synthase: pyrG (D082_14950). Alternatively: ATP + UTP + L-Glutamine + H2O <=> ADP + Orthophosphate + CTP + L-Glutamate (R00573, EC 6.3.4.2). Catalysed by CTP synthase: pyrG.
4) CTP <=> CDP. ATP + CDP <=> ADP + CTP (R00570, EC 2.7.4.6). Catalysed by nucleoside-diphosphate kinase: ndkR.

Reaction sequence 4:
1) L-Aspartate => Iminoaspartate. L-Aspartate + Oxygen <=> Iminoaspartate + Hydrogen peroxide (R00481, EC 1.4.3.16). Catalysed by L-aspartate oxidase: nadB (D082_11570).
2) Iminoaspartate => Quinolinate. Quinolinate + 2 H2O + Orthophosphate <=> Iminoaspartate + Glycerone phosphate (R04292, EC 2.5.1.72). Catalysed by quinolinate synthase: nadA (D082_01600).
3) Quinolinate => Nicotinate D-ribonucleotide. Nicotinate D-ribonucleotide + Diphosphate + CO2 <=> Quinolinate + 5-Phospho-alpha-D-ribose 1-diphosphate (R03348, EC 2.4.2.19). Catalysed by nicotinate-nucleotide pyrophosphorylase (carboxylating): nadC (D082_20470).
4) Nicotinate D-ribonucleotide => Deamino-NAD+. ATP + Nicotinate D-ribonucleotide <=> Diphosphate + Deamino-NAD+ (R03005, EC 2.7.7.18). Catalysed by nicotinate-nucleotide adenylyltransferase: nadD (D082_17820).
5) Deamino-NAD+ => NAD+. ATP + Deamino-NAD+ + L-Glutamine + H2O <=> AMP + Diphosphate + NAD+ + L-Glutamate (R00257, EC 6.3.5.1). Catalysed by NAD+ synthase (glutamine-hydrolysing): nadE (D082_18670).

Reaction sequence 5:
1) Pantothenate => D-4'-Phosphopantothenate. ATP + Pantothenate <=> ADP + D-4'-Phosphopantothenate (R03018, EC 2.7.1.33). Catalysed by type III pantothenate kinase: D082_34390.
2) D-4'-Phosphopantothenate => (R)-4'-Phosphopantothenoyl-L-cysteine. CTP + D-4'-Phosphopantothenate + L-Cysteine <=> CMP + Diphosphate + (R)-4'-Phosphopantothenoyl-L-cysteine (R04231, EC 6.3.2.5). Catalysed by phosphopantothenoylcysteine decarboxylase / phosphopantothenate---cysteine ligase: dfp (D082_02050).
3) (R)-4'-Phosphopantothenoyl-L-cysteine => Pantetheine 4'-phosphate. (R)-4'-Phosphopantothenoyl-L-cysteine <=> Pantetheine 4'-phosphate + CO2 (R03269, EC 4.1.1.36). Catalysed by phosphopantothenoylcysteine decarboxylase / phosphopantothenate---cysteine ligase: dfp.
4) Pantetheine 4'-phosphate => Dephospho-CoA. ATP + Pantetheine 4'-phosphate <=> Diphosphate + Dephospho-CoA (R03035, EC 2.7.7.3). Catalysed by pantetheine-phosphate adenylyltransferase: kdtB (D082_09890).
5) Dephospho-CoA => CoA. ATP + Dephospho-CoA <=> ADP + CoA (R00130, EC 2.7.1.24). Catalysed by dephospho-CoA kinase: coaE (D082_27560).

Reaction sequence 6:
1) Pimeloyl-[acyl-carrier protein] => 8-Amino-7-oxononanoate. Pimeloyl-[acyl-carrier protein] + L-Alanine <=> 8-Amino-7-oxononanoate + Acyl-carrier protein + CO2 (R10124, EC 2.3.1.47). Catalysed by 8-amino-7-oxononanoate synthase: bioF (D082_24010).
2) New starting compound: Pimeloyl-CoA => 8-Amino-7-oxononanoate. Pimeloyl-CoA + L-Alanine <=> 8-Amino-7-oxononanoate + CoA + CO2 (R03210, EC 2.3.1.47). Catalysed by 8-amino-7-oxononanoate synthase: bioF.
3) 8-Amino-7-oxononanoate => 8-Amino-7-(carboxyamino)nonanoate. 8-Amino-7-oxononanoate + Protein lysine + CO2 <=> 8-Amino-7-(carboxyamino)nonanoate + [Protein]-(S)-2-amino-6-oxohexanoate (R12935, EC 2.6.1.121). Catalysed by 8-amino-7-oxononanoate carboxylating dehydrogenase: D082_19980.
4) 8-Amino-7-(carboxyamino)nonanoate => Dethiobiotin. 8-Amino-7-(carboxyamino)nonanoate + ATP <=> Dethiobiotin + ADP + Orthophosphate (R12934, EC 6.3.3.3). Catalysed by dethiobiotin synthetase: bioD (D082_05380).
5) Dethiobiotin => Biotin. Dethiobiotin + Sulfur donor + 2 S-Adenosyl-L-methionine + 2 e- + 2 H+ <=> Biotin + 2 L-Methionine + 2 5'-Deoxyadenosine (R01078, EC 2.8.1.6). Catalysed by biotin synthase: bioB (D082_05600).

Reaction sequence 7:
1) IMP => N6-(1,2-Dicarboxyethyl)-AMP. GTP + IMP + L-Aspartate <=> GDP + Orthophosphate + N6-(1,2-Dicarboxyethyl)-AMP (R01135, EC 6.3.4.4). Catalysed by adenylosuccinate synthase: purA (D082_24980).
2) N6-(1,2-Dicarboxyethyl)-AMP => AMP. N6-(1,2-Dicarboxyethyl)-AMP <=> Fumarate + AMP (R01083, EC 4.3.2.2). Catalysed by adenylosuccinate lyase: purB (D082_05960).
3) AMP => ADP. ATP + AMP <=> 2 ADP (R00127, EC 2.7.4.3). Catalysed by adenylate kinase: adk (D082_07760), adk (D082_25100).
4) ADP => ATP. ATP + NDP <=> ADP + Nucleoside triphosphate (R00331, EC 2.7.4.6). Catalysed by nucleoside-diphosphate kinase: ndkR.

Reaction sequence 8:
1) Octanoyl-[acp] => [Lipoyl-carrier protein E2]-N6-octanoyl-L-lysine. Octanoyl-[acp] + Lipoyl-carrier protein E2 <=> [Lipoyl-carrier protein E2]-N6-octanoyl-L-lysine + Acyl-carrier protein (R12427, EC 2.3.1.181). Catalysed by lipoyl(octanoyl) transferase: lipB (D082_29750).
2) [Lipoyl-carrier protein E2]-N6-octanoyl-L-lysine => Enzyme N6-(dihydrolipoyl)lysine. [Lipoyl-carrier protein E2]-N6-octanoyl-L-lysine + [Fe-S] cluster scaffold protein carrying a [4Fe-4S]2+ cluster + 2 S-Adenosyl-L-methionine + 2 Reduced [2Fe-2S] ferredoxin + 8 H+ <=> Enzyme N6-(dihydrolipoyl)lysine + [Fe-S] cluster scaffold protein + 2 Hydrogen sulfide + 4 Fe2+ + 2 L-Methionine + 2 5'-Deoxyadenosine + 2 Oxidized [2Fe-2S] ferredoxin (R12423, EC 2.8.1.8). Catalysed by lipoyl synthase: lipA (D082_06120), lipA (D082_24490).
3) From the substrate of step 1: Octanoyl-[acp] => [Glycine cleavage system H]-N6-octanoyl-L-lysine. Octanoyl-[acp] + Glycine cleavage system H <=> [Glycine cleavage system H]-N6-octanoyl-L-lysine + Acyl-carrier protein (R12428, EC 2.3.1.181). Catalysed by lipoyl(octanoyl) transferase: lipB.
4) [Glycine cleavage system H]-N6-octanoyl-L-lysine => Dihydrolipoylprotein. [Glycine cleavage system H]-N6-octanoyl-L-lysine + [Fe-S] cluster scaffold protein carrying a [4Fe-4S]2+ cluster + 2 S-Adenosyl-L-methionine + 2 Reduced [2Fe-2S] ferredoxin + 8 H+ <=> Dihydrolipoylprotein + [Fe-S] cluster scaffold protein + 2 Hydrogen sulfide + 4 Fe2+ + 2 L-Methionine + 2 5'-Deoxyadenosine + 2 Oxidized [2Fe-2S] ferredoxin (R12424, EC 2.8.1.8). Catalysed by lipoyl synthase: lipA.

Reaction sequence 9 (genes listed for only part of it):
1) Uroporphyrinogen III => Precorrin 2. 2 S-Adenosyl-L-methionine + Uroporphyrinogen III <=> 2 S-Adenosyl-L-homocysteine + Precorrin 2 (R03194, EC 2.1.1.107). Catalysed by uroporphyrin-III C-methyltransferase: cobA (D082_08950); uroporphyrinogen III methyltransferase / synthase: cobA_hemD.
2) Precorrin 2 => Sirohydrochlorin. Reaction R03947. No gene is listed for this step.
3) Sirohydrochlorin => Cobalt-sirohydrochlorin. Sirohydrochlorin + Cobalt ion <=> Cobalt-sirohydrochlorin + 2 H+ (R05807, EC 4.99.1.3). Catalysed by sirohydrochlorin cobaltochelatase: D082_05150.
4) Cobalt-sirohydrochlorin => Cobalt-factor III. Cobalt-sirohydrochlorin + S-Adenosyl-L-methionine <=> Cobalt-factor III + S-Adenosyl-L-homocysteine (R05808, EC 2.1.1.151). Catalysed by precorrin-2/cobalt-factor-2 C20-methyltransferase: cobI (D082_28440).
5) Cobalt-factor III => Cobalt-precorrin 4. S-Adenosyl-L-methionine + Cobalt-factor III + Reduced acceptor <=> S-Adenosyl-L-homocysteine + Cobalt-precorrin 4 + Acceptor (R11580, EC 2.1.1.272). Catalysed by cobalt-precorrin 5A hydrolase / cobalt-factor III methyltransferase / precorrin-3B C17-methyltransferase: cobJ (D082_19470).
6) Cobalt-precorrin 4 => Cobalt-precorrin 5A. Cobalt-precorrin 4 + S-Adenosyl-L-methionine <=> Cobalt-precorrin 5A + S-Adenosyl-L-homocysteine (R05810, EC 2.1.1.271). Catalysed by precorrin-4/cobalt-precorrin-4 C11-methyltransferase: cobM (D082_33630).
7) Cobalt-precorrin 5A => Cobalt-precorrin 5B. Cobalt-precorrin 5A + H2O <=> Cobalt-precorrin 5B + Acetaldehyde (R07772, EC 3.7.1.12). Catalysed by cobalt-precorrin 5A hydrolase / cobalt-factor III methyltransferase / precorrin-3B C17-methyltransferase: cobJ.
8) Cobalt-precorrin 5B => Cobalt-precorrin 6. Cobalt-precorrin 5B + S-Adenosyl-L-methionine <=> Cobalt-precorrin 6 + S-Adenosyl-L-homocysteine (R07773, EC 2.1.1.195). Catalysed by cobalt-precorrin-5B (C1)-methyltransferase: cbiD (D082_26940).
9) Cobalt-precorrin 6 => Cobalt-dihydro-precorrin 6. Cobalt-precorrin 6 + NADH + H+ <=> Cobalt-dihydro-precorrin 6 + NAD+ (R05812, EC 1.3.1.106). Catalysed by precorrin-6A/cobalt-precorrin-6A reductase: cbiJ (D082_20720).
10) Cobalt-dihydro-precorrin 6 => Cobalt-precorrin 7. Cobalt-dihydro-precorrin 6 + S-Adenosyl-L-methionine <=> Cobalt-precorrin 7 + S-Adenosyl-L-homocysteine + CO2 (R07774, EC 2.1.1.196). Catalysed by precorrin-6B C5,15-methyltransferase / cobalt-precorrin-6B C5,C15-methyltransferase: cbiE (D082_15800); cobalt-precorrin-6B (C15)-methyltransferase: cobL (D082_19080).
11) Cobalt-precorrin 7 => Cobalt-precorrin 8. Cobalt-precorrin 7 + S-Adenosyl-L-methionine <=> Cobalt-precorrin 8 + S-Adenosyl-L-homocysteine (R07775, EC 2.1.1.289). Catalysed by precorrin-6B C5,15-methyltransferase / cobalt-precorrin-6B C5,C15-methyltransferase: cbiE.
12) Cobalt-precorrin 8 <=> Cobyrinate (R05814, EC 5.4.99.60). Catalysed by precorrin-8X/cobalt-precorrin-8 methylmutase: D082_01040, cobH (D082_20500).
13) Cobyrinate => Cob(II)yrinate a,c diamide. Cobyrinate + 2 L-Glutamine + 2 ATP + 2 H2O <=> Cob(II)yrinate a,c diamide + 2 L-Glutamate + 2 ADP + 2 Orthophosphate (R05815, EC 6.3.5.11). Catalysed by cobyrinic acid a,c-diamide synthase: cobB (D082_18230).

Reaction sequence 10 (genes listed for only part of it):
1) Chorismate <=> Isochorismate (R01717, EC 5.4.4.2). Catalysed by menaquinone-specific isochorismate synthase: menF (D082_20100).
2) Isochorismate => 2-Succinyl-5-enolpyruvyl-6-hydroxy-3-cyclohexene-1-carboxylate. Isochorismate + 2-Oxoglutarate <=> 2-Succinyl-5-enolpyruvyl-6-hydroxy-3-cyclohexene-1-carboxylate + CO2 (R08165, EC 2.2.1.9). Catalysed by 2-succinyl-5-enolpyruvyl-6-hydroxy-3-cyclohexene-1-carboxylate synthase: menD (D082_06200).
3) 2-Succinyl-5-enolpyruvyl-6-hydroxy-3-cyclohexene-1-carboxylate => (1R,6R)-6-Hydroxy-2-succinylcyclohexa-2,4-diene-1-carboxylate. Reaction R08166. No gene is listed for this step.
4) (1R,6R)-6-Hydroxy-2-succinylcyclohexa-2,4-diene-1-carboxylate => 2-Succinylbenzoate. 2-Succinylbenzoate + H2O <=> (1R,6R)-6-Hydroxy-2-succinylcyclohexa-2,4-diene-1-carboxylate (R04031, EC 4.2.1.113). Catalysed by o-succinylbenzoate synthase: D082_23410.
5) 2-Succinylbenzoate => 2-Succinylbenzoyl-CoA. ATP + 2-Succinylbenzoate + CoA <=> AMP + Diphosphate + 2-Succinylbenzoyl-CoA (R04030, EC 6.2.1.26). Catalysed by o-succinylbenzoate---CoA ligase: menE (D082_14320).
6) 2-Succinylbenzoyl-CoA => 1,4-Dihydroxy-2-naphthoyl-CoA. 2-Succinylbenzoyl-CoA <=> 1,4-Dihydroxy-2-naphthoyl-CoA + H2O (R07263, EC 4.1.3.36). Catalysed by naphthoate synthase: menB (D082_34470).
7) 1,4-Dihydroxy-2-naphthoyl-CoA => 1,4-Dihydroxy-2-naphthoate. 1,4-Dihydroxy-2-naphthoyl-CoA + H2O <=> 1,4-Dihydroxy-2-naphthoate + CoA (R07262, EC 3.1.2.28). Catalysed by 1,4-dihydroxy-2-naphthoyl-CoA hydrolase: ycf83 (D082_32600).
8) 1,4-Dihydroxy-2-naphthoate => 2-Carboxy-1,4-naphthoquinone. Reaction R12254. No gene is listed for this step.
9) 2-Carboxy-1,4-naphthoquinone + Phytyl diphosphate => 2-Phytyl-1,4-naphthoquinone. Phytyl diphosphate + 2-Carboxy-1,4-naphthoquinone <=> 2-Phytyl-1,4-naphthoquinone + Diphosphate + CO2 (R12255, EC 2.5.1.130). Catalysed by 2-carboxy-1,4-naphthoquinone phytyltransferase: menA (D082_13930).
10) 2-Phytyl-1,4-naphthoquinone => Demethylphylloquinol. 2-Phytyl-1,4-naphthoquinone + NADPH + H+ <=> Demethylphylloquinol + NADP+ (R11061, EC 1.6.5.12). Catalysed by demethylphylloquinone reductase: ndbB (D082_23110).
11) Demethylphylloquinol => Phylloquinol. Demethylphylloquinol + S-Adenosyl-L-methionine <=> Phylloquinol + S-Adenosyl-L-homocysteine (R04994, EC 2.1.1.329). Catalysed by demethylphylloquinol methyltransferase: menG (D082_05490).

Reaction sequence 11 (genes listed for only part of it):
1) Uroporphyrinogen III => Precorrin 2. Reaction R03194 (cobA, cobA_hemD), as in step 1 of reaction sequence 9.
2) Precorrin 2 => Precorrin 3A. S-Adenosyl-L-methionine + Precorrin 2 <=> S-Adenosyl-L-homocysteine + Precorrin 3A + H+ (R03948, EC 2.1.1.130). Catalysed by precorrin-2/cobalt-factor-2 C20-methyltransferase: cobI.
3) Precorrin 3A => Precorrin 3B. Reaction R05217. No gene is listed for this step.
4) Precorrin 3B => Precorrin 4. S-Adenosyl-L-methionine + Precorrin 3B <=> S-Adenosyl-L-homocysteine + Precorrin 4 (R05180, EC 2.1.1.131). Catalysed by cobalt-precorrin 5A hydrolase / cobalt-factor III methyltransferase / precorrin-3B C17-methyltransferase: cobJ.
5) Precorrin 4 => Precorrin 5. S-Adenosyl-L-methionine + Precorrin 4 <=> S-Adenosyl-L-homocysteine + Precorrin 5 (R05181, EC 2.1.1.133). Catalysed by precorrin-4/cobalt-precorrin-4 C11-methyltransferase: cobM.
6) Precorrin 5 => Precorrin 6X. Reaction R05219. No gene is listed for this step.
7) Precorrin 6X => Precorrin 6Y. Precorrin 6Y + NADP+ <=> Precorrin 6X + NADPH + H+ (R05150, EC 1.3.1.54). Catalysed by precorrin-6A/cobalt-precorrin-6A reductase: cbiJ.
8) Precorrin 6Y => Precorrin 8X. 2 S-Adenosyl-L-methionine + Precorrin 6Y <=> 2 S-Adenosyl-L-homocysteine + Precorrin 8X + CO2 (R05149, EC 2.1.1.132). Catalysed by precorrin-6B C5,15-methyltransferase / cobalt-precorrin-6B C5,C15-methyltransferase: cbiE.
9) Precorrin 8X <=> Hydrogenobyrinate (R05177, EC 5.4.99.61). Catalysed by precorrin-8X/cobalt-precorrin-8 methylmutase: D082_01040, cobH.
10) Hydrogenobyrinate => Hydrogenobyrinate a,c diamide. Hydrogenobyrinate + 2 L-Glutamine + 2 ATP + 2 H2O <=> Hydrogenobyrinate a,c diamide + 2 Orthophosphate + 2 L-Glutamate + 2 ADP (R05224, EC 6.3.5.9). Catalysed by cobyrinic acid a,c-diamide synthase: cobB.
11) Hydrogenobyrinate a,c diamide => Cob(II)yrinate a,c diamide. Hydrogenobyrinate a,c diamide + Cobalt ion + ATP + H2O <=> Cob(II)yrinate a,c diamide + Orthophosphate + ADP + H+ (R05227, EC 6.6.1.2). Catalysed by cobaltochelatase CobN: cobN (D082_00100).

Reaction sequence 12 (genes listed for only part of it):
1) GTP => 2,5-Diamino-6-(5-phospho-D-ribosylamino)pyrimidin-4(3H)-one. GTP + 4 H2O <=> Formate + 2,5-Diamino-6-(5-phospho-D-ribosylamino)pyrimidin-4(3H)-one + 2 Orthophosphate (R00425, EC 3.5.4.25). Catalysed by 3,4-dihydroxy 2-butanone 4-phosphate synthase / GTP cyclohydrolase II: ribA (D082_12120).
2) 2,5-Diamino-6-(5-phospho-D-ribosylamino)pyrimidin-4(3H)-one => 5-Amino-6-(5'-phosphoribosylamino)uracil. 2,5-Diamino-6-(5-phospho-D-ribosylamino)pyrimidin-4(3H)-one + H2O <=> 5-Amino-6-(5'-phosphoribosylamino)uracil + Ammonia (R03459, EC 3.5.4.26). Catalysed by diaminohydroxyphosphoribosylaminopyrimidine deaminase / 5-amino-6-(5-phosphoribosylamino)uracil reductase: ribD (D082_14580).
3) 5-Amino-6-(5'-phosphoribosylamino)uracil => 5-Amino-6-(5'-phospho-D-ribitylamino)uracil. 5-Amino-6-(5'-phospho-D-ribitylamino)uracil + NADP+ <=> 5-Amino-6-(5'-phosphoribosylamino)uracil + NADPH + H+ (R03458, EC 1.1.1.193). Catalysed by diaminohydroxyphosphoribosylaminopyrimidine deaminase / 5-amino-6-(5-phosphoribosylamino)uracil reductase: ribD.
4) 5-Amino-6-(5'-phospho-D-ribitylamino)uracil => 5-Amino-6-(1-D-ribitylamino)uracil. Reaction R07280. No gene is listed for this step.
5) New starting compound: D-Ribulose 5-phosphate => L-3,4-Dihydroxybutan-2-one 4-phosphate. D-Ribulose 5-phosphate <=> L-3,4-Dihydroxybutan-2-one 4-phosphate + Formate (R07281, EC 4.1.99.12). Catalysed by 3,4-dihydroxy 2-butanone 4-phosphate synthase / GTP cyclohydrolase II: ribA.
6) 5-Amino-6-(1-D-ribitylamino)uracil + L-3,4-Dihydroxybutan-2-one 4-phosphate => 6,7-Dimethyl-8-(D-ribityl)lumazine. 5-Amino-6-(1-D-ribitylamino)uracil + L-3,4-Dihydroxybutan-2-one 4-phosphate <=> 6,7-Dimethyl-8-(D-ribityl)lumazine + 2 H2O + Orthophosphate (R04457, EC 2.5.1.78). Catalysed by 6,7-dimethyl-8-ribityllumazine synthase: ribH (D082_19860).

The pathway described above: Biosynthesis of cofactors - Synechocystis sp. PCC 6714
KEGG pathway syj01240
Class: Pathway map
